One subsystem of 1263008.0 (lanl/friendlyNets), a genome-scale metabolic model of Firmicutes bacterium CAG:194: 3 reactions and 8 genes.
The model file names no subsystems; reactions are grouped by the subsystem or pathway that their identifiers have in BiGG, VMH, KEGG or MetaCyc, so a group may be only a fragment of its pathway.

reaction | equation | compartment | EC | gene rule | PMID
acetaldehyde:NAD+ oxidoreductase (CoA-acetylating) | Acetaldehyde + NAD + CoA <=> NADH + Acetyl-CoA + H+ | cytosol | 1.2.1.10 | CCZ29162.1 | -
4-hydroxy-2-oxopentanoate pyruvate-lyase (acetaldehyde-forming) | Pyruvate + Acetaldehyde <=> 4-Hydroxy-2-oxovalerate | cytosol | 4.1.3.39 | CCZ29503.1 or CCZ27615.1 | -
L-Phenylalanine:2-oxoglutarate aminotransferase | 2-Oxoglutarate + L-Phenylalanine <=> L-Glutamate + Phenylpyruvate | cytosol | 2.6.1.1, 2.6.1.5, 2.6.1.57 | CCZ29537.1 or CCZ29537.1 or CCZ27967.1 or CCZ27666.1 or CCZ28830.1 or CCZ27741.1 | -

Genes: CCZ29162.1, CCZ29503.1, CCZ27615.1, CCZ29537.1, CCZ27967.1, CCZ27666.1, CCZ28830.1, CCZ27741.1

Subsystem: Phenylalanine metabolism